Mergem of CHO translated to metanetx (mergem v1.1.0) (natJimenez/eukaryo_methods): hypusine biosynthesis
Organism: an organism or community that the file does not name
5 reactions and 1 gene.

1. RXN-13414 (MNXR103562)
   spermidine + NAD+ → (E)-(4-aminobutylidene)(3-aminopropyl)amine + NADH + H+  (cytosol)

2. RXN-13415 (MNXR118072)
   (E)-(4-aminobutylidene)(3-aminopropyl)amine + a [deoxyhypusine synthase]-L-lysine → a [deoxyhypusine synthase]-N-(4-aminobutylidene)-lysine + propane-1,3-diamine  (cytosol)

3. RXN-13416 (MNXR118073)
   a [deoxyhypusine synthase]-N-(4-aminobutylidene)-lysine + an [eIF5A-precursor]-lysine → an [eIF5A-precursor]-N-(4-aminobutylidene)-lysine + a [deoxyhypusine synthase]-L-lysine + H+  (cytosol)

4. RXN-13417 (MNXR149938)
   an [eIF5A-precursor]-N-(4-aminobutylidene)-lysine + NADH + H+ → an [eIF5A-precursor]-deoxyhypusine + NAD+  (cytosol)

5. deoxyhypusine hydroxylase (MNXR115823)
   an [eIF5A-precursor]-deoxyhypusine + dioxygen + a reduced two electron carrier → an [eIF5A]-hypusine + H2O + an oxidized electron carrier  (cytosol)
   Genes: gp_EGW__ZERO____THREE____ONE____ONE____SEVEN______FOUR____SIX______ONE__